Pathway: Pyruvate metabolism - Methanococcus maripaludis KA1
KEGG pathway mmak00620
Organism: Methanococcus maripaludis KA1 (Prokaryotes > Archaea > Methanobacteriota > Methanococcus)
The steps and any description are KEGG's general ones. This genome's genes are matched to them by orthology.
Class: Metabolism > Carbohydrate metabolism

[CAM (Crassulacean acid metabolism), dark (module M00168, complete in this genome)]
1) Phosphoenolpyruvate + CO2 => Oxaloacetate. Orthophosphate + Oxaloacetate <=> H2O + Phosphoenolpyruvate + CO2 (R00345, EC 4.1.1.31). Catalysed by phosphoenolpyruvate carboxylase: ppcA (MMKA1_10830).
2) Oxaloacetate <=> (S)-Malate. (S)-Malate + NAD+ <=> Oxaloacetate + NADH + H+ (R00342, EC 1.1.1.37). Catalysed by malate dehydrogenase: mdh (MMKA1_06960).

[Further reactions]
Pyruvate <=> Acetyl-CoA. 2 Reduced ferredoxin + Acetyl-CoA + CO2 + 2 H+ <=> 2 Oxidized ferredoxin + Pyruvate + CoA (R01196, EC 1.2.7.1, 1.2.7.11). Catalysed by pyruvate ferredoxin oxidoreductase alpha subunit: porA (MMKA1_11150), porA (MMKA1_17290); pyruvate ferredoxin oxidoreductase beta subunit: porB (MMKA1_11140), porB (MMKA1_17280); pyruvate ferredoxin oxidoreductase delta subunit: porD (MMKA1_11160), MMKA1_15340, porC (MMKA1_17300); pyruvate ferredoxin oxidoreductase gamma subunit: porC (MMKA1_11170), porD (MMKA1_17310); 2-oxoglutarate/2-oxoacid ferredoxin oxidoreductase subunit alpha: MMKA1_00030, korA (MMKA1_03130), MMKA1_11040; 2-oxoglutarate/2-oxoacid ferredoxin oxidoreductase subunit beta: korB (MMKA1_03120), MMKA1_11030, MMKA1_15390.
Enzyme N6-(dihydrolipoyl)lysine <=> Enzyme N6-(lipoyl)lysine. Enzyme N6-(dihydrolipoyl)lysine + NAD+ <=> Enzyme N6-(lipoyl)lysine + NADH + H+ (R07618, EC 1.8.1.4). Catalysed by dihydrolipoyl dehydrogenase: MMKA1_15550.
Pyruvate <=> Phosphoenolpyruvate. ATP + Pyruvate + H2O <=> AMP + Phosphoenolpyruvate + Orthophosphate (R00199, EC 2.7.9.2). Catalysed by pyruvate, water dikinase: ppsA (MMKA1_12660).
Phosphoenolpyruvate => Pyruvate. ATP + Pyruvate <=> ADP + Phosphoenolpyruvate (R00200, EC 2.7.1.40). Catalysed by pyruvate kinase: pyk (MMKA1_18360).
Acetate <=> Acetyl-CoA. ATP + Acetate + CoA <=> ADP + Acetyl-CoA + Orthophosphate (R00229, EC 6.2.1.13). Catalysed by acetate---CoA ligase (ADP-forming): acd (MMKA1_02580).
Acetate <=> Acetyl adenylate. ATP + Acetate <=> Diphosphate + Acetyl adenylate (R00316, EC 6.2.1.1). Catalysed by acetyl-CoA synthetase: acsA (MMKA1_01530), MMKA1_14990.
Acetyl adenylate <=> Acetyl-CoA. Acetyl adenylate + CoA <=> AMP + Acetyl-CoA (R00236, EC 6.2.1.1). Catalysed by acetyl-CoA synthetase: acsA, MMKA1_14990.
Acetyl-CoA => Acetoacetyl-CoA. 2 Acetyl-CoA <=> CoA + Acetoacetyl-CoA (R00238, EC 2.3.1.9). Catalysed by acetyl-CoA C-acetyltransferase: MMKA1_13870.
Acetyl-CoA => (R)-2-Hydroxybutane-1,2,4-tricarboxylate. Acetyl-CoA + H2O + 2-Oxoglutarate <=> (R)-2-Hydroxybutane-1,2,4-tricarboxylate + CoA (R00271, EC 2.3.3.14). Catalysed by methanogen homocitrate synthase: cimA (MMKA1_01580).
Pyruvate => Oxaloacetate. ATP + Pyruvate + HCO3- <=> ADP + Orthophosphate + Oxaloacetate (R00344, EC 6.4.1.1). Catalysed by pyruvate carboxylase subunit A: pycA (MMKA1_03490); pyruvate carboxylase subunit B: pycB (MMKA1_03480).
Acetyl-CoA => alpha-Isopropylmalate. alpha-Isopropylmalate + CoA <=> Acetyl-CoA + 3-Methyl-2-oxobutanoic acid + H2O (R01213, EC 2.3.3.13). Catalysed by 2-isopropylmalate synthase: leuA (MMKA1_12420).
Phosphoenolpyruvate => Pyruvate. Nucleoside triphosphate + Pyruvate <=> NDP + Phosphoenolpyruvate (R02320, EC 2.7.1.40). Catalysed by pyruvate kinase: pyk.
(S)-Malate <=> Fumarate. (S)-Malate <=> Fumarate + H2O (R01082, EC 4.2.1.2). Catalysed by fumarate hydratase subunit alpha: ttdA (MMKA1_01350); fumarate hydratase subunit beta: ttdB (MMKA1_17760).
(S)-Lactaldehyde => (S)-Lactate. (S)-Lactaldehyde + NAD+ + H2O <=> (S)-Lactate + NADH + H+ (R01446, EC 1.2.1.22). Catalysed by lactaldehyde dehydrogenase: MMKA1_17100.

[Compounds on the reference map, across all species]
Pyruvate; Acetyl-CoA; Acetate; Oxaloacetate; Succinate; Formate; Thiamin diphosphate; Phosphoenolpyruvate; Malonyl-CoA; Acetaldehyde; Fumarate; (S)-Malate; (S)-Lactate; Acetyl phosphate; (R)-Lactate; Acetoacetyl-CoA; (S)-Lactaldehyde; Ethanol; Methylglyoxal; (R)-Lactaldehyde; (R)-2-Hydroxybutane-1,2,4-tricarboxylate; (R)-2-Ethylmalate; alpha-Isopropylmalate; Acetylenedicarboxylate; (R)-S-Lactoylglutathione; 2-Hydroxyethylenedicarboxylate; 2-(alpha-Hydroxyethyl)thiamine diphosphate; Acetyl adenylate; 2-Propylmalate; Enzyme N6-(lipoyl)lysine; Enzyme N6-(dihydrolipoyl)lysine; [Dihydrolipoyllysine-residue acetyltransferase] S-acetyldihydrolipoyllysine

[Modules complete in this genome]
CAM (Crassulacean acid metabolism), dark (M00168)
Pyruvate oxidation, pyruvate => acetyl-CoA (M00307)

[Related pathways]
Glycolysis / Gluconeogenesis; Citrate cycle (TCA cycle); Alanine, aspartate and glutamate metabolism; Glycine, serine and threonine metabolism; Valine, leucine and isoleucine biosynthesis; Lysine biosynthesis; Glyoxylate and dicarboxylate metabolism; Propanoate metabolism; Butanoate metabolism; Nicotinate and nicotinamide metabolism
